Staphylococcus_warneri (ChildrenGutMicrobialGEMs): Galactose metabolism
Organism: Staphylococcus warneri
6 reactions.

1. Raffinose fructohydrolase, EC 3.2.1.26
   H2O + Melitose => Melibiose + D-Fructose  (cytosol)

2. Lactose 6-phosphate 6-phosphogalactohydrolase, EC 3.2.1.85
   H2O + Lactose-6-phosphate => 6-Phospho-D-galactose + beta-D-Glucose  (cytosol)

3. D-Galactose 6-phosphate ketol-isomerase, EC 5.3.1.26
   6-Phospho-D-galactose <=> D-Tagatose 6-phosphate  (cytosol)

4. ATP:D-tagatose-6-phosphate 1-phosphotransferase, EC 2.7.1.11
   ATP + D-Tagatose 6-phosphate <=> ADP + D-Tagatose 1,6-biphosphate  (cytosol)

5. D-Tagatose 1,6-bisphosphate triosephosphate lyase, EC 4.1.2.40
   D-Tagatose 1,6-biphosphate <=> Glyceraldehyde3-phosphate + Glycerone-phosphate  (cytosol)

6. UDPglucose 4-epimerase, EC 5.1.3.2
   UDP-glucose <=> UDP-galactose  (cytosol)